One subsystem of Gut microbiome atlas model msp_1187, a genome-scale metabolic model of [Firmicutes] bacterium CIM:MAG 721 / [Bacillus] sp. CAG:988 (metagenomic species pangenome msp_1187): 7 reactions.
The model file names no subsystems; reactions are grouped by the subsystem or pathway that their identifiers have in BiGG, VMH, KEGG or MetaCyc, so a group may be only a fragment of its pathway.

1. beta-D-Glucoside glucohydrolase, EC 3.2.1.21
   H2O + CELB -> 2 beta-D-Glucose  (cytosol)

2. 1,4-beta-D-Glucan glucohydrolase, EC 3.2.1.74, 3.2.1.21
   H2O + CELB -> 2 D-Glucose  (cytosol)

3. ATP:alpha-D-glucose-1-phosphate adenyltransferase, EC 2.7.7.27
   ATP + Glucose-1-phosphate <-> PPi + ADPglucose  (cytosol)

4. beta-D-Glucose 1-phosphate 1,6-phosphomutase, EC 5.4.2.6
   beta-D-Glucose 1-phosphate <-> beta-D-Glucose 6-phosphate  (cytosol)

5. D-Glucoside glucohydrolase, EC 3.2.1.21
   H2O + D-Glucoside -> D-Glucose + ROH  (cytosol)

6. 1,4-alpha-D-Glucan maltohydrolase, EC 3.2.1.2
   Starch -> 4 D-Glucose + Maltose  (cytosol)

7. alpha-D-Glucoside glucohydrolase, EC 3.2.1.20
   H2O + Maltose -> 2 D-Glucose  (cytosol)

Subsystem: Starch and sucrose metabolism